Carotenoid biosynthesis in an organism that the file does not name
Subsystem of halo_keggmodel_1 (Halo-GEM), a genome-scale metabolic model of an organism that the file does not name. It holds 16 reactions and 4 genes.

1. 15-cis-phytoene:plastoquinone oxidoreductase, EC 1.3.5.5
   Acceptor + all-trans-Phytoene => Reduced acceptor + all-trans-Phytofluene  (system)
   Genes: g2819
   Note: Included by getKEGGModelFromOrganism (using HMMs)

2. 15-cis-phytoene:acceptor oxidoreductase, EC 1.3.5.5, 1.3.99.28, 1.3.99.29, 1.3.99.30
   Acceptor + all-trans-Phytofluene <=> Reduced acceptor + all-trans-zeta-Carotene  (system)
   Genes: g2819
   Note: Included by getKEGGModelFromOrganism (using HMMs)

3. lycopene hydro-lyase (1-hydroxy-1,2-dihydrolycopene-forming), EC 4.2.1.131
   H2O + gamma-Carotene => 1'-Hydroxy-gamma-carotene  (system)
   Genes: g3825
   Note: Included by getKEGGModelFromOrganism (using HMMs)

4. lycopene hydro-lyase (1-hydroxy-1,2-dihydrolycopene-forming), EC 4.2.1.131
   H2O + Lycopene <=> 1-Hydroxy-1,2-dihydrolycopene  (system)
   Genes: g3825
   Note: Included by getKEGGModelFromOrganism (using HMMs)

5. lycopene hydro-lyase (1-hydroxy-1,2-dihydrolycopene-forming), EC 4.2.1.131
   H2O + Anhydrorhodovibrin <=> Rhodovibrin  (system)
   Genes: g3825
   Note: Included by getKEGGModelFromOrganism (using HMMs)

6. lycopene hydro-lyase (1-hydroxy-1,2-dihydrolycopene-forming), EC 4.2.1.131
   H2O + 3,4-Dihydroanhydrorhodovibrin <=> 3',4'-Dihydrorhodovibrin  (system)
   Genes: g3825
   Note: Included by getKEGGModelFromOrganism (using HMMs)

7. lycopene hydro-lyase (1-hydroxy-1,2-dihydrolycopene-forming), EC 4.2.1.131
   H2O + all-trans-Neurosporene <=> Chloroxanthin  (system)
   Genes: g3825
   Note: Included by getKEGGModelFromOrganism (using HMMs)

8. lycopene hydro-lyase (1-hydroxy-1,2-dihydrolycopene-forming), EC 4.2.1.131
   H2O + Spheroidene <=> Hydroxyspheroidene  (system)
   Genes: g3825
   Note: Included by getKEGGModelFromOrganism (using HMMs)

9. lycopene hydro-lyase (1-hydroxy-1,2-dihydrolycopene-forming), EC 4.2.1.131
   H2O + Spheroidenone <=> Hydroxyspheroidenone  (system)
   Genes: g3825
   Note: Included by getKEGGModelFromOrganism (using HMMs)

10. gamma-carotene:acceptor oxidoreductase/methyltranferase (phi-ring forming), EC 1.3.99.39
   2 Acceptor + gamma-Carotene => 2 Reduced acceptor + Chlorobactene  (system)
   Genes: g3013
   Note: Included by getKEGGModelFromOrganism (using HMMs)

11. lycopene hydro-lyase (1-hydroxy-1,2-dihydrolycopene-forming), EC 4.2.1.131
   H2O + Chlorobactene => Hydroxychlorobactene  (system)
   Genes: g3825
   Note: Included by getKEGGModelFromOrganism (using HMMs)

12. UDP-glucose:zeaxanthin beta-D-glucosyltransferase, EC 2.4.1.276
   2 UDP-glucose + Zeaxanthin => 2 UDP + Zeaxanthin diglucoside  (system)
   Genes: g2408
   Note: Included by getKEGGModelFromOrganism (using HMMs)

13. beta-carotene:acceptor oxidoreductase/methyltranferase (phi-ring forming), EC 1.3.99.39
   2 Acceptor + beta-Carotene => 2 Reduced acceptor + beta-Isorenieratene  (system)
   Genes: g3013
   Note: Included by getKEGGModelFromOrganism (using HMMs)

14. beta-isorenieratene:acceptor oxidoreductase/methyltranferase (phi-ring forming), EC 1.3.99.39
   2 Acceptor + beta-Isorenieratene => 2 Reduced acceptor + Isorenieratene  (system)
   Genes: g3013
   Note: Included by getKEGGModelFromOrganism (using HMMs)

15. 15-cis-phytoene:plastoquinone oxidoreductase, EC 1.3.5.5
   Plastoquinone + 15-cis-Phytoene <=> Plastoquinol + 15,9'-dicis-Phytofluene  (system)
   Genes: g2819
   Note: Included by getKEGGModelFromOrganism (using HMMs)

16. 15,9'-dicis-phytofluene:plastoquinone oxidoreductase, EC 1.3.5.5
   Plastoquinone + 15,9'-dicis-Phytofluene <=> Plastoquinol + 9,15,9'-tricis-zeta-Carotene  (system)
   Genes: g2819
   Note: Included by getKEGGModelFromOrganism (using HMMs)